BiGGr 562_60434: Reactions with no subsystem (part 2 of 5)
Organism: Escherichia coli (genome 562.60434)
579 reactions and 248 genes.

116. Glutaredoxin reductase (__Ecoli_panGEMs__GRXR)
   Glutaredoxin (oxidized) + 2 glutathionate(1-) -> Glutaredoxin (reduced) + glutathione disulfide(2-)  (cytosol)
   Genes: OFBADNDM_00998 or OFBADNDM_02979 or OFBADNDM_00385 or OFBADNDM_01196

117. Ribonucleoside-diphosphate reductase (CDP) (glutaredoxin) (__Ecoli_panGEMs__RNDR3b)
   CDP(3-) + Glutaredoxin (reduced) -> dCDP(3-) + Glutaredoxin (oxidized) + H2O  (cytosol)
   Genes: (OFBADNDM_01196 and OFBADNDM_01947 and OFBADNDM_01948) or (OFBADNDM_01947 and OFBADNDM_01948 and OFBADNDM_02979) or (OFBADNDM_01947 and OFBADNDM_01948 and OFBADNDM_00998) or (OFBADNDM_01947 and OFBADNDM_01948 and OFBADNDM_00385)

118. Ribonucleoside-diphosphate reductase (UDP) (glutaredoxin) (__Ecoli_panGEMs__RNDR4b)
   Glutaredoxin (reduced) + UDP(3-) -> dUDP(3-) + Glutaredoxin (oxidized) + H2O  (cytosol)
   Genes: (OFBADNDM_01196 and OFBADNDM_01947 and OFBADNDM_01948) or (OFBADNDM_01947 and OFBADNDM_01948 and OFBADNDM_02979) or (OFBADNDM_01947 and OFBADNDM_01948 and OFBADNDM_00385) or (OFBADNDM_01947 and OFBADNDM_01948 and OFBADNDM_00998)

119. Phosphoadenylyl-sulfate reductase (glutaredoxin) (__Ecoli_panGEMs__PAPSR2)
   Glutaredoxin (reduced) + 3'-phosphonato-5'-adenylyl sulfate(4-) -> Glutaredoxin (oxidized) + 2 hydron + adenosine 3',5'-bismonophosphate(4-) + sulfite  (cytosol)
   Genes: (OFBADNDM_02979 and OFBADNDM_02032) or (OFBADNDM_01196 and OFBADNDM_02032) or (OFBADNDM_00998 and OFBADNDM_02032) or (OFBADNDM_00385 and OFBADNDM_02032)

120. CDP-diacylglycerol synthetase (n-C18:1) (__Ecoli_panGEMs__DASYN181)
   CTP(4-) + hydron + 1,2-dioctadec-11-enoyl-sn-glycerol 3-phosphate -> CDP-1,2-dioctadec-11-enoylglycerol + diphosphate(3-)  (cytosol)
   Genes: OFBADNDM_04182

121. CDP-Diacylglycerol pyrophostatase (n-C18:1) (__Ecoli_panGEMs__CDAPPA181)
   CDP-1,2-dioctadec-11-enoylglycerol + H2O -> cytidine 5'-monophosphate(2-) + 2 hydron + 1,2-dioctadec-11-enoyl-sn-glycerol 3-phosphate  (cytosol)
   Genes: OFBADNDM_03331

122. Phosphatidate phosphatase (n-C18:1) (__Ecoli_panGEMs__PAPA181)
   H2O + 1,2-dioctadec-11-enoyl-sn-glycerol 3-phosphate -> 1,2-di-[(11Z)-octadecenoyl]glycerol + phosphate  (cytosol)
   Genes: OFBADNDM_00661

123. Diacylglycerol kinase (n-C18:1) (__Ecoli_panGEMs__DAGK181)
   1,2-di-[(11Z)-octadecenoyl]glycerol + ATP(4-) -> ADP(3-) + hydron + 1,2-dioctadec-11-enoyl-sn-glycerol 3-phosphate  (cytosol)
   Genes: OFBADNDM_03470

124. Enoyl-[acyl-carrier-protein] reductase (NADH) (n-C14:1) (__Ecoli_panGEMs__EAR141x)
   hydron + NADH(2-) + Trans-3-cis-7-myristoleoyl-[acyl-carrier protein] -> NAD(1-) + Cis-tetradec-7-enoyl-[acyl-carrier protein] (n-C14:1)  (cytosol)
   Genes: OFBADNDM_00650

125. Fatty-acyl-ACP hydrolase (__Ecoli_panGEMs__FA141ACPHi)
   H2O + Cis-tetradec-7-enoyl-[acyl-carrier protein] (n-C14:1) -> Acyl carrier protein + hydron + myristoleate  (cytosol)
   Genes: OFBADNDM_04390

126. Enoyl-[acyl-carrier-protein] reductase (NADPH) (n-C18:1) (__Ecoli_panGEMs__EAR181y)
   hydron + NADPH(4-) + Trans-3-cis-11-vacceoyl-[acyl-carrier protein] -> NADP(3-) + Cis-octadec-11-enoyl-[acyl-carrier protein] (n-C18:1)  (cytosol)
   Genes: OFBADNDM_00650

127. 3-oxoacyl-[acyl-carrier-protein] reductase (n-C14:0) (__Ecoli_panGEMs__3OAR140)
   3-Oxotetradecanoyl-[acyl-carrier protein] + hydron + NADPH(4-) <-> (R)-3-Hydroxytetradecanoyl-[acyl-carrier protein] + NADP(3-)  (cytosol)
   Genes: OFBADNDM_00970

128. UDP-3-O-(3-hydroxymyristoyl)glucosamine acyltransferase (__Ecoli_panGEMs__U23GAAT)
   (R)-3-Hydroxytetradecanoyl-[acyl-carrier protein] + UDP-3-O-[(3R)-3-hydroxytetradecanoyl]-alpha-D-glucosamine(1-) -> Acyl carrier protein + hydron + UDP-2,3-bis(3-hydroxytetradecanoyl)glucosamine  (cytosol)
   Genes: OFBADNDM_04186

129. UDP-sugar hydrolase (__Ecoli_panGEMs__USHD)
   H2O + UDP-2,3-bis(3-hydroxytetradecanoyl)glucosamine -> 2 hydron + lipid X(2-) + uridine 5'-monophosphate(2-)  (cytosol)
   Genes: OFBADNDM_04510

130. CDP-diacylglycerol synthetase (n-C14:0) (__Ecoli_panGEMs__DASYN140)
   CTP(4-) + hydron + 1,2-dimyrsitoylphosphatidate(2-) -> CDP-1,2-ditetradecanoylglycerol + diphosphate(3-)  (cytosol)
   Genes: OFBADNDM_04182

131. Phosphatidylserine syntase (n-C14:0) (__Ecoli_panGEMs__PSSA140)
   CDP-1,2-ditetradecanoylglycerol + L-serine -> cytidine 5'-monophosphate(2-) + hydron + Phosphatidylserine (ditetradecanoyl, n-C14:0)  (cytosol)
   Genes: OFBADNDM_01824

132. Phosphatidylserine decarboxylase (n-C14:0) (__Ecoli_panGEMs__PSD140)
   hydron + Phosphatidylserine (ditetradecanoyl, n-C14:0) -> CO2 + Phosphatidylethanolamine (ditetradecanoyl, n-C14:0)  (cytosol)
   Genes: OFBADNDM_03689

133. CDP-diacylglycerol synthetase (n-C18:0) (__Ecoli_panGEMs__DASYN180)
   CTP(4-) + hydron + 1,2-dioctadecanoyl-sn-glycerol 3-phosphate -> CDP-1,2-dioctadecanoylglycerol + diphosphate(3-)  (cytosol)
   Genes: OFBADNDM_04182

134. Phosphatidylglycerol synthase (n-C18:0) (__Ecoli_panGEMs__PGSA180)
   CDP-1,2-dioctadecanoylglycerol + sn-glycerol 3-phosphate(2-) -> cytidine 5'-monophosphate(2-) + hydron + Phosphatidylglycerophosphate (dioctadecanoyl, n-C18:0)  (cytosol)
   Genes: OFBADNDM_00139

135. Phosphatidylglycerol phosphate phosphatase (n-C18:0) (__Ecoli_panGEMs__PGPP180)
   H2O + Phosphatidylglycerophosphate (dioctadecanoyl, n-C18:0) -> Phosphatidylglycerol (dioctadecanoyl, n-C18:0) + phosphate  (cytosol)
   Genes: OFBADNDM_04404 or OFBADNDM_00661

136. Lysophospholipase L2 (acyltransferase, 2-acyl-glycerophosphoglycerol, n-C18:0) (__Ecoli_panGEMs__LPLIPAL2ATG180)
   2-Acyl-sn-glycero-3-phosphoglycerol (n-C18:0) + Phosphatidylglycerol (dioctadecanoyl, n-C18:0) -> Acyl phosphatidylglycerol (n-C18:0) + sn-glycero-3-phosphoglycerol(1-)  (cytosol)
   Genes: OFBADNDM_03219

137. Lysophospholipase L2 (acyltransferase, 2-acyl-glycerophosphoethanolamine, n-C18:0) (__Ecoli_panGEMs__LPLIPAL2ATE180)
   2-octadecanoyl-sn-glycero-3-phosphoethanolamine + Phosphatidylglycerol (dioctadecanoyl, n-C18:0) -> Acyl phosphatidylglycerol (n-C18:0) + glycerophosphatidylethanolamine  (cytosol)
   Genes: OFBADNDM_03219

138. CDP-diacylglycerol synthetase (n-C14:1) (__Ecoli_panGEMs__DASYN141)
   CTP(4-) + hydron + 1,2-ditetradec-7-enoyl-sn-glycerol 3-phosphate -> CDP-1,2-ditetradec-7-enoylglycerol + diphosphate(3-)  (cytosol)
   Genes: OFBADNDM_04182

139. CDP-Diacylglycerol pyrophostatase (n-C14:1) (__Ecoli_panGEMs__CDAPPA141)
   CDP-1,2-ditetradec-7-enoylglycerol + H2O -> cytidine 5'-monophosphate(2-) + 2 hydron + 1,2-ditetradec-7-enoyl-sn-glycerol 3-phosphate  (cytosol)
   Genes: OFBADNDM_03331

140. Phosphatidate phosphatase (n-C14:1) (__Ecoli_panGEMs__PAPA141)
   H2O + 1,2-ditetradec-7-enoyl-sn-glycerol 3-phosphate -> 1,2-di-(7Z-tetradecenoyl)-sn-glycerol + phosphate  (cytosol)
   Genes: OFBADNDM_00661

141. Diacylglycerol kinase (n-C14:1) (__Ecoli_panGEMs__DAGK141)
   1,2-di-(7Z-tetradecenoyl)-sn-glycerol + ATP(4-) -> ADP(3-) + hydron + 1,2-ditetradec-7-enoyl-sn-glycerol 3-phosphate  (cytosol)
   Genes: OFBADNDM_03470

142. Enoyl-[acyl-carrier-protein] reductase (NADH) (n-C18:0) (__Ecoli_panGEMs__EAR180x)
   hydron + NADH(2-) + Trans-octadec-2-enoyl-[acyl-carrier protein] -> NAD(1-) + Octadecanoyl-ACP (n-C18:0ACP)  (cytosol)
   Genes: OFBADNDM_00650

143. Acyl-(acyl carrier protein):phosphate acyltransferase (C18:0) (__Ecoli_panGEMs__ACPPAT180)
   hydron + Octadecanoyl-ACP (n-C18:0ACP) + phosphate -> Acyl carrier protein + Octadecanoyl-phosphate (n-C18:0)  (cytosol)
   Genes: OFBADNDM_00969 and OFBADNDM_00973

144. Acyl-phosphate:glycerol-3-phosphate acyltransferase (C18:0) (__Ecoli_panGEMs__APG3PAT180)
   sn-glycerol 3-phosphate(2-) + Octadecanoyl-phosphate (n-C18:0) -> 1-stearoyl-sn-glycero-3-phosphate(2-) + hydron + phosphate  (cytosol)
   Genes: OFBADNDM_02431

145. Enoyl-[acyl-carrier-protein] reductase (NADPH) (n-C18:0) (__Ecoli_panGEMs__EAR180y)
   hydron + NADPH(4-) + Trans-octadec-2-enoyl-[acyl-carrier protein] -> NADP(3-) + Octadecanoyl-ACP (n-C18:0ACP)  (cytosol)
   Genes: OFBADNDM_00650

146. 3-oxoacyl-[acyl-carrier-protein] reductase (n-C16:0) (__Ecoli_panGEMs__3OAR160)
   3-Oxohexadecanoyl-[acyl-carrier protein] + hydron + NADPH(4-) <-> R-3-hydroxypalmitoyl-[acyl-carrier protein] + NADP(3-)  (cytosol)
   Genes: OFBADNDM_00970

147. 3-hydroxyacyl-[acyl-carrier-protein] dehydratase (n-C16:0) (__Ecoli_panGEMs__3HAD160)
   R-3-hydroxypalmitoyl-[acyl-carrier protein] -> H2O + Trans-Hexadec-2-enoyl-[acyl-carrier protein]  (cytosol)
   Genes: OFBADNDM_01094 or OFBADNDM_04187

148. Enoyl-[acyl-carrier-protein] reductase (NADPH) (n-C16:0) (__Ecoli_panGEMs__EAR160y)
   hydron + NADPH(4-) + Trans-Hexadec-2-enoyl-[acyl-carrier protein] -> NADP(3-) + Palmitoyl-ACP (n-C16:0ACP)  (cytosol)
   Genes: OFBADNDM_00650

149. 3-oxoacyl-[acyl-carrier-protein] synthase (n-C18:0) (__Ecoli_panGEMs__3OAS180)
   hydron + Malonyl-[acyl-carrier protein] + Palmitoyl-ACP (n-C16:0ACP) -> 3-Oxooctadecanoyl-[acyl-carrier protein] + Acyl carrier protein + CO2  (cytosol)
   Genes: OFBADNDM_00968 or OFBADNDM_01604

150. 3-oxoacyl-[acyl-carrier-protein] reductase (n-C18:0) (__Ecoli_panGEMs__3OAR180)
   3-Oxooctadecanoyl-[acyl-carrier protein] + hydron + NADPH(4-) <-> (R)-3-Hydroxyoctadecanoyl-[acyl-carrier protein] + NADP(3-)  (cytosol)
   Genes: OFBADNDM_00970

151. 3-hydroxyacyl-[acyl-carrier-protein] dehydratase (n-C18:0) (__Ecoli_panGEMs__3HAD180)
   (R)-3-Hydroxyoctadecanoyl-[acyl-carrier protein] -> H2O + Trans-octadec-2-enoyl-[acyl-carrier protein]  (cytosol)
   Genes: OFBADNDM_01094 or OFBADNDM_04187

152. Biomass reaction (__Ecoli_panGEMs__BIOMASS_Ec_iML1515_core_75p37M)
   0.000223 (6R)-10-formyltetrahydrofolate(2-) [cytosol] + 2.6e-05 di-mu-sulfido-diiron(2+) [cytosol] + 0.000223 3-(all-trans-octaprenyl)benzene-1,2-diol [cytosol] + 0.00026 tetra-mu3-sulfido-tetrairon(2+) [cytosol] + 0.513689 L-alanine [cytosol] + 0.000223 (S)-S-adenosyl-L-methionine [cytosol] + 0.295792 L-argininium(1+) [cytosol] + 0.241055 L-asparagine [cytosol] + 0.241055 L-aspartate(1-) [cytosol] + 75.5522 ATP(4-) [cytosol] + 2e-06 biotinate [cytosol] + 0.005205 calcium(2+) [cytosol] + 0.005205 chloride [cytosol] + 0.000576 coenzyme A(4-) [cytosol] + 2.5e-05 cobalt(2+) [cytosol] + 0.133508 CTP(4-) [cytosol] + 0.000709 copper(2+) [cytosol] + 0.09158 L-cysteine zwitterion [cytosol] + 0.026166 dATP(4-) [cytosol] + 0.027017 dCTP(4-) [cytosol] + 0.027017 dGTP(4-) [cytosol] + 0.026166 dTTP(4-) [cytosol] + 0.000223 FAD [cytosol] + 0.006715 iron(2+) [cytosol] + 0.007808 iron(3+) [cytosol] + 0.26316 L-glutamine [cytosol] + 0.26316 L-glutamate(1-) [cytosol] + 0.612638 glycine [cytosol] + 0.215096 GTP(4-) [cytosol] + 70.0288 H2O [cytosol] + 0.094738 L-histidine zwitterion [cytosol] + 0.290529 L-isoleucine zwitterion [cytosol] + 0.195193 potassium(1+) [cytosol] + 0.019456 (KDO)2-lipid IVA(6-) [extracellular space] + 0.450531 L-leucine zwitterion [cytosol] + 0.343161 L-lysinium(1+) [cytosol] + 0.153686 L-methionine [cytosol] + 0.008675 magnesium(2+) [cytosol] + 0.000223 (6R)-5,10-methylenetetrahydrofolate(2-) [cytosol] + 0.000691 manganese(2+) [cytosol] + 7e-06 molybdate [cytosol] + 0.013894 Two disacharide linked murein units, pentapeptide crosslinked tetrapeptide (A2pm->D-ala) (middle of chain) [periplasm] + 0.001831 NAD(1-) [cytosol] + 0.000447 NADP(3-) [cytosol] + 0.013013 ammonium [cytosol] + 0.000323 nickel(2+) [cytosol] + 0.063814 1,2-dihexadecanoyl-sn-glycero-3-phosphoethanolamine zwitterion [periplasm] + 0.075214 Phosphatidylethanolamine (dihexadec-9enoyl, n-C16:1) [periplasm] + 0.185265 L-phenylalanine zwitterion [cytosol] + 0.000223 ferroheme b(2-) [cytosol] + 0.221055 L-proline [cytosol] + 0.000223 pyridoxal 5'-phosphate(2-) [cytosol] + 0.000223 riboflavin [cytosol] + 0.215792 L-serine [cytosol] + 0.000223 siroheme(8-) [cytosol] + 0.004338 sulfate [cytosol] + 9.8e-05 succinyl-CoA(5-) [cytosol] + 0.000223 (6S)-5,6,7,8-tetrahydrofolate(2-) [cytosol] + 0.000223 thiamine(1+) diphosphate(3-) [cytosol] + 0.253687 L-threonine zwitterion [cytosol] + 0.056843 L-tryptophan zwitterion [cytosol] + 0.137896 L-tyrosine [cytosol] + 5.5e-05 ditrans,polycis-undecaprenyl diphosphate(3-) [cytosol] + 0.144104 UTP(4-) [cytosol] + 0.423162 L-valine zwitterion [cytosol] + 0.000341 zinc(2+) [cytosol] -> 75.3772 ADP(3-) [cytosol] + 75.3772 hydron [cytosol] + 75.3732 phosphate [cytosol] + 0.773903 diphosphate(3-) [cytosol]

153. Phosphatidylserine decarboxylase (n-C16:0) (__Ecoli_panGEMs__PSD160)
   hydron + Phosphatidylserine (dihexadecanoyl, n-C16:0) -> CO2 + 1,2-dihexadecanoyl-sn-glycero-3-phosphoethanolamine zwitterion  (cytosol)
   Genes: OFBADNDM_03689

154. Phosphatidylserine decarboxylase (n-C16:1) (__Ecoli_panGEMs__PSD161)
   hydron + Phosphatidylserine (dihexadec-9-enoyl, n-C16:1) -> CO2 + Phosphatidylethanolamine (dihexadec-9enoyl, n-C16:1)  (cytosol)
   Genes: OFBADNDM_03689

155. Cyclopropane fatty acid synthase (Phosphatidylethanolamine, n-C16:0) (__Ecoli_panGEMs__CFAS160E)
   2 (S)-S-adenosyl-L-methionine + Phosphatidylethanolamine (dihexadec-9enoyl, n-C16:1) -> 2 S-adenosyl-L-homocysteine zwitterion + Cyclopropane phosphatidylethanolamine (dihexadec-9,10-cyclo-anoyl, n-C16:0 cyclo) + 2 hydron  (cytosol)
   Genes: OFBADNDM_00377

156. Phosphatidylserine decarboxylase (n-C18:0) (__Ecoli_panGEMs__PSD180)
   hydron + Phosphatidylserine (dioctadecanoyl, n-C18:0) -> CO2 + 1,2-distearoylphosphatidylethanolamine zwitterion  (cytosol)
   Genes: OFBADNDM_03689

157. FAD reductase (__Ecoli_panGEMs__FADRx2)
   FAD + hydron + NADPH(4-) -> FADH2(2-) + NADP(3-)  (cytosol)
   Genes: OFBADNDM_02034 and OFBADNDM_02033

158. Fe-enterobactin reduction (Fe(III)-unloading) (__Ecoli_panGEMs__FEENTERR1)
   FADH2(2-) + 2 Fe-enterobactin -> 2 enterobactin + FAD + 2 iron(2+) + 2 hydron  (cytosol)

159. SUF [2Fe-2S] Synthesis (__Ecoli_panGEMs__S2FE2SS)
   ATP(4-) + FADH2(2-) + 2 iron(2+) + H2O + SufBCD scaffold complex + 2 SufSE with bound sulfur -> ADP(3-) + FAD + 7 hydron + phosphate + SufBCD with bound [2Fe-2S] cluster + 2 SufSE sulfur acceptor complex  (cytosol)
   Genes: OFBADNDM_00358 and OFBADNDM_00355 and OFBADNDM_00357 and OFBADNDM_00356 and OFBADNDM_00359

160. SUF [2Fe-2S] Transfer (__Ecoli_panGEMs__S2FE2ST)
   4 hydron + SufBCD with bound [2Fe-2S] cluster -> di-mu-sulfido-diiron(2+) + SufBCD scaffold complex  (cytosol)
   Genes: OFBADNDM_00356 and OFBADNDM_00357 and OFBADNDM_00354 and OFBADNDM_00355

161. Biotin synthase (__Ecoli_panGEMs__BTS5)
   di-mu-sulfido-diiron(2+) + (S)-S-adenosyl-L-methionine + (4R,5S)-dethiobiotin(1-) -> [2Fe-1S] desulfurated iron-sulfur cluster + biotinate + 5'-deoxyadenosine + hydron + L-methionine  (cytosol)
   Genes: OFBADNDM_04715

162. SUF [2Fe-2S] regeneration (__Ecoli_panGEMs__S2FE2SR)
   [2Fe-1S] desulfurated iron-sulfur cluster + ATP(4-) + H2O + SufBCD scaffold complex + SufSE with bound sulfur -> ADP(3-) + 5 hydron + phosphate + SufBCD with bound [2Fe-2S] cluster + SufSE sulfur acceptor complex  (cytosol)
   Genes: OFBADNDM_00358 and OFBADNDM_00359 and OFBADNDM_00356 and OFBADNDM_00357 and OFBADNDM_00355

163. SUF [2Fe-2S] Synthesis II (__Ecoli_panGEMs__S2FE2SS2)
   ATP(4-) + FADH2(2-) + 2 iron(2+) + H2O + SufBCD with bound [2Fe-2S] cluster + 2 SufSE with bound sulfur -> ADP(3-) + FAD + 7 hydron + phosphate + SufBCD with two bound [2Fe-2S] clusters + 2 SufSE sulfur acceptor complex  (cytosol)
   Genes: OFBADNDM_00358 and OFBADNDM_00355 and OFBADNDM_00357 and OFBADNDM_00356 and OFBADNDM_00359

164. SUF [4Fe-4S] Reduction (__Ecoli_panGEMs__S4FE4SR)
   FADH2(2-) + 2 hydron + SufBCD with two bound [2Fe-2S] clusters -> FAD + SufBCD with bound [4Fe-4S] cluster  (cytosol)
   Genes: OFBADNDM_00356 and OFBADNDM_00357 and OFBADNDM_00355

165. SUF [4Fe-4S] Transfer (__Ecoli_panGEMs__S4FE4ST)
   4 hydron + SufBCD with bound [4Fe-4S] cluster -> tetra-mu3-sulfido-tetrairon(2+) + SufBCD scaffold complex  (cytosol)
   Genes: OFBADNDM_00356 and OFBADNDM_00357 and OFBADNDM_00354 and OFBADNDM_00355

166. Lipoate synthase (__Ecoli_panGEMs__LIPOS)
   tetra-mu3-sulfido-tetrairon(2+) + 2 (S)-S-adenosyl-L-methionine + hydron + NAD(1-) + Octanoate (protein bound) -> di-mu-sulfido-diiron(2+) + 2 5'-deoxyadenosine + 2 iron(2+) + Lipoate (protein bound) + 2 L-methionine + NADH(2-)  (cytosol)
   Genes: OFBADNDM_04582

167. ISC [2Fe-2S] Synthesis (__Ecoli_panGEMs__I2FE2SS)
   FADH2(2-) + 2 iron(2+) + 2 IscS with bound sulfur + IscU scaffold protein -> FAD + 6 hydron + 2 IscS sulfur acceptor protein + IscU with bound [2Fe-2S] cluster  (cytosol)
   Genes: OFBADNDM_01775 and OFBADNDM_01774

168. ISC Cysteine desulfuration (__Ecoli_panGEMs__ICYSDS)
   L-cysteine zwitterion + IscS sulfur acceptor protein -> L-alanine + IscS with bound sulfur  (cytosol)
   Genes: OFBADNDM_01775

169. MoaD sulfuration (nadh, assumed) (__Ecoli_panGEMs__MOADSUx)
   IscS with bound sulfur + MoaD Protein with bound AMP + NADH(2-) -> adenosine 5'-monophosphate(2-) + IscS sulfur acceptor protein + MoaD Protein with thiocarboxylate + NAD(1-)  (cytosol)
   Genes: OFBADNDM_04724 and OFBADNDM_01775

170. Molybdopterin synthase (__Ecoli_panGEMs__MPTS)
   Cyclic pyranopterin monophosphate + copper(2+) + 2 MoaD Protein with thiocarboxylate -> 5 hydron + 2 MoaD Protein with carboxylate + Molybdopterin  (cytosol)
   Genes: OFBADNDM_04725 and OFBADNDM_04724

171. Molybdopterin synthase sulfurylase (__Ecoli_panGEMs__MPTSS)
   ATP(4-) + hydron + MoaD Protein with carboxylate -> MoaD Protein with bound AMP + diphosphate(3-)  (cytosol)
   Genes: OFBADNDM_04766

172. Molybdopterin adenylyltransferase (__Ecoli_panGEMs__MPTAT)
   ATP(4-) + hydron + Molybdopterin -> Adenylated molybdopterin + diphosphate(3-)  (cytosol)
   Genes: OFBADNDM_04016

173. Bis-molybdenum cofactor synthase (__Ecoli_panGEMs__BMOCOS)
   Molybdenum cofactor + Adenylated molybdopterin -> adenosine 5'-monophosphate(2-) + Bis-molybdenum cofactor + copper(2+)  (cytosol)
   Genes: OFBADNDM_04767

174. Bis-molybdopterin guanine dinucleotide synthase (single GDP) (__Ecoli_panGEMs__BMOGDS1)
   Bis-molybdenum cofactor + GTP(4-) + hydron -> Bis-molybdopterin mono-guanine dinucleotide + diphosphate(3-)  (cytosol)
   Genes: OFBADNDM_03271 or (OFBADNDM_03271 and OFBADNDM_03270)

175. Bis-molybdopterin guanine dinucleotide synthase (__Ecoli_panGEMs__BMOGDS2)
   Bis-molybdopterin mono-guanine dinucleotide + GTP(4-) + hydron -> Bis-molybdopterin guanine dinucleotide + diphosphate(3-)  (cytosol)
   Genes: (OFBADNDM_03271 and OFBADNDM_03270) or OFBADNDM_03271

176. Tungsten bispterin cofactor synthase (__Ecoli_panGEMs__BWCOS)
   Adenylated molybdopterin + Tungsten binding cofactor -> adenosine 5'-monophosphate(2-) + Tungsten bispterin cofactor + copper(2+)  (cytosol)
   Genes: OFBADNDM_04767

177. Tungsten bispterin guanine dinucleotide synthase (single GDP) (__Ecoli_panGEMs__BWCOGDS1)
   Tungsten bispterin cofactor + GTP(4-) + hydron -> Tungsten bispterin cofactor mono-guanine dinucleotide + diphosphate(3-)  (cytosol)
   Genes: (OFBADNDM_03271 and OFBADNDM_03270) or OFBADNDM_03271

178. Tungsten bispterin guanine dinucleotide synthase (__Ecoli_panGEMs__BWCOGDS2)
   Tungsten bispterin cofactor mono-guanine dinucleotide + GTP(4-) + hydron -> Tungsten bispterin cofactor guanine dinucleotide + diphosphate(3-)  (cytosol)
   Genes: (OFBADNDM_03271 and OFBADNDM_03270) or OFBADNDM_03271

179. Tungsten pterin cofactor synthase (__Ecoli_panGEMs__WCOS)
   2 hydron + Adenylated molybdopterin + tungstate -> adenosine 5'-monophosphate(2-) + copper(2+) + H2O + Tungsten binding cofactor  (cytosol)
   Genes: OFBADNDM_04767

180. Molybdenum cofactor synthase (__Ecoli_panGEMs__MOCOS)
   2 hydron + molybdate + Adenylated molybdopterin -> adenosine 5'-monophosphate(2-) + copper(2+) + H2O + Molybdenum cofactor  (cytosol)
   Genes: OFBADNDM_04767

181. Molybdopterin guanine dinucleotide synthase (__Ecoli_panGEMs__MOGDS)
   GTP(4-) + hydron + Molybdenum cofactor -> Molybdopterin guanine dinucleotide + diphosphate(3-)  (cytosol)
   Genes: (OFBADNDM_03271 and OFBADNDM_03270) or OFBADNDM_03271

182. Molybdopterin cytidine dinucleotide synthase (__Ecoli_panGEMs__MOCDS)
   CTP(4-) + hydron + Molybdenum cofactor -> Molybdopterin cytosine dinucleotide + diphosphate(3-)  (cytosol)
   Genes: OFBADNDM_02161

183. Enoyl-[acyl-carrier-protein] reductase (NADH) (n-C14:0) (__Ecoli_panGEMs__EAR140x)
   hydron + NADH(2-) + Trans-Tetradec-2-enoyl-[acyl-carrier protein] -> Myristoyl-ACP (n-C14:0ACP) + NAD(1-)  (cytosol)
   Genes: OFBADNDM_00650

184. Endotoxin Synthesis (myristoyl transferase) (__Ecoli_panGEMs__EDTXS4)
   KDO(2)-lipid IV(A) with palmitoleoyl + Myristoyl-ACP (n-C14:0ACP) -> Acyl carrier protein + Cold adapted KDO(2)-lipid (A)  (cytosol)
   Genes: OFBADNDM_00191

185. Glycerol-3-phosphate acyltransferase (C14:0) (__Ecoli_panGEMs__G3PAT140)
   sn-glycerol 3-phosphate(2-) + Myristoyl-ACP (n-C14:0ACP) -> 1-tetradecanoyl-sn-glycerol 3-phosphate + Acyl carrier protein  (cytosol)
   Genes: OFBADNDM_00969 and OFBADNDM_03469

186. 1-tetradecanoyl-sn-glycerol 3-phosphate O-acyltransferase (n-C14:0) (__Ecoli_panGEMs__AGPAT140)
   1-tetradecanoyl-sn-glycerol 3-phosphate + Myristoyl-ACP (n-C14:0ACP) -> Acyl carrier protein + 1,2-dimyrsitoylphosphatidate(2-)  (cytosol)
   Genes: OFBADNDM_02383

187. 3-oxoacyl-[acyl-carrier-protein] synthase (n-C16:0) (__Ecoli_panGEMs__3OAS160)
   hydron + Malonyl-[acyl-carrier protein] + Myristoyl-ACP (n-C14:0ACP) -> 3-Oxohexadecanoyl-[acyl-carrier protein] + Acyl carrier protein + CO2  (cytosol)
   Genes: OFBADNDM_01604 or OFBADNDM_00968

188. Fatty-acyl-ACP hydrolase (__Ecoli_panGEMs__FA140ACPHi)
   H2O + Myristoyl-ACP (n-C14:0ACP) -> Acyl carrier protein + hydron + tetradecanoate  (cytosol)
   Genes: OFBADNDM_04390

189. Enoyl-[acyl-carrier-protein] reductase (NADPH) (n-C16:1) (__Ecoli_panGEMs__EAR161y)
   hydron + NADPH(4-) + Trans-3-cis-9-palmitoleoyl-[acyl-carrier protein] -> Cis-hexadec-9-enoyl-[acyl-carrier protein] (n-C16:1) + NADP(3-)  (cytosol)
   Genes: OFBADNDM_00650

190. Glycerol-3-phosphate acyltransferase (C16:1) (__Ecoli_panGEMs__G3PAT161)
   sn-glycerol 3-phosphate(2-) + Cis-hexadec-9-enoyl-[acyl-carrier protein] (n-C16:1) -> 1-hexadec-9-enoyl-sn-glycerol 3-phosphate + Acyl carrier protein  (cytosol)
   Genes: OFBADNDM_00969 and OFBADNDM_03469

191. 1-hexadec-7-enoyl-sn-glycerol 3-phosphate O-acyltransferase (n-C16:1) (__Ecoli_panGEMs__AGPAT161)
   1-hexadec-9-enoyl-sn-glycerol 3-phosphate + Cis-hexadec-9-enoyl-[acyl-carrier protein] (n-C16:1) -> Acyl carrier protein + 1,2-dihexadec-9-enoyl-sn-glycerol 3-phosphate  (cytosol)
   Genes: OFBADNDM_02383

192. Fatty-acyl-ACP hydrolase (__Ecoli_panGEMs__FA161ACPHi)
   H2O + Cis-hexadec-9-enoyl-[acyl-carrier protein] (n-C16:1) -> Acyl carrier protein + hydron + palmitoleate  (cytosol)
   Genes: OFBADNDM_04390

193. 3-oxoacyl-[acyl-carrier-protein] synthase (n-C14:0) (__Ecoli_panGEMs__3OAS140)
   Dodecanoyl-ACP (n-C12:0ACP) + hydron + Malonyl-[acyl-carrier protein] -> 3-Oxotetradecanoyl-[acyl-carrier protein] + Acyl carrier protein + CO2  (cytosol)
   Genes: OFBADNDM_01604 or OFBADNDM_00968

194. Enoyl-[acyl-carrier-protein] reductase (NADPH) (n-C10:0) (__Ecoli_panGEMs__EAR100y)
   hydron + NADPH(4-) + Trans-Dec-2-enoyl-[acyl-carrier protein] -> Decanoyl-ACP (n-C10:0ACP) + NADP(3-)  (cytosol)
   Genes: OFBADNDM_00650

195. Fatty-acyl-ACP hydrolase (__Ecoli_panGEMs__FA100ACPHi)
   Decanoyl-ACP (n-C10:0ACP) + H2O -> Acyl carrier protein + decanoate + hydron  (cytosol)
   Genes: OFBADNDM_04390

196. Enoyl-[acyl-carrier-protein] reductase (NADH) (n-C12:1) (__Ecoli_panGEMs__EAR121x)
   hydron + NADH(2-) + Trans-3-cis-5-dodecenoyl-[acyl-carrier protein] -> Cis-dodec-5-enoyl-[acyl-carrier protein] (n-C12:1) + NAD(1-)  (cytosol)
   Genes: OFBADNDM_00650

197. Sirohydrochlorin dehydrogenase (NAD) (__Ecoli_panGEMs__SHCHD2)
   precorrin-2(7-) + NAD(1-) -> hydron + NADH(2-) + Sirohydrochlorin  (cytosol)
   Genes: OFBADNDM_02725

198. Phosphatidylserine decarboxylase (n-C14:1) (__Ecoli_panGEMs__PSD141)
   hydron + Phosphatidylserine (ditetradec-7-enoyl, n-C14:1) -> CO2 + Phosphatidylethanolamine (ditetradec-7-enoyl, n-C14:1)  (cytosol)
   Genes: OFBADNDM_03689

199. Enoyl-[acyl-carrier-protein] reductase (NADH) (n-C10:0) (__Ecoli_panGEMs__EAR100x)
   hydron + NADH(2-) + Trans-Dec-2-enoyl-[acyl-carrier protein] -> Decanoyl-ACP (n-C10:0ACP) + NAD(1-)  (cytosol)
   Genes: OFBADNDM_00650

200. 4-amino-2-methyl-5-phosphomethylpyrimidine synthetase (__Ecoli_panGEMs__AMPMS2)
   5-amino-1-(5-phospho-D-ribosyl)imidazole + H2O + NAD(1-) -> 4-amino-2-methyl-5-phosphonatooxymethylpyrimidine(2-) + 2 formate + 3 hydron + NADH(2-)  (cytosol)
   Genes: OFBADNDM_03414

201. Enoyl-[acyl-carrier-protein] reductase (NADH) (n-C12:0) (__Ecoli_panGEMs__EAR120x)
   hydron + NADH(2-) + Trans-Dodec-2-enoyl-[acyl-carrier protein] -> Dodecanoyl-ACP (n-C12:0ACP) + NAD(1-)  (cytosol)
   Genes: OFBADNDM_00650

202. Glycerol-3-phosphate acyltransferase (C12:0) (__Ecoli_panGEMs__G3PAT120)
   Dodecanoyl-ACP (n-C12:0ACP) + sn-glycerol 3-phosphate(2-) -> 1-lauroyl-sn-glycerol 3-phosphate(2-) + Acyl carrier protein  (cytosol)
   Genes: OFBADNDM_00969 and OFBADNDM_03469

203. Fatty-acyl-ACP hydrolase (__Ecoli_panGEMs__FA120ACPHi)
   Dodecanoyl-ACP (n-C12:0ACP) + H2O -> Acyl carrier protein + dodecanoate + hydron  (cytosol)
   Genes: OFBADNDM_04390

204. 2-acyl-glycerophospho-ethanolamine acyltransferase (n-C12:0) (__Ecoli_panGEMs__2AGPEAT120)
   2-Acyl-sn-glycero-3-phosphoethanolamine (n-C12:0) + ATP(4-) + dodecanoate -> adenosine 5'-monophosphate(2-) + Phosphatidylethanolamine (didodecanoyl, n-C12:0) + diphosphate(3-)  (cytosol)
   Genes: OFBADNDM_02138

205. 2-acyl-glycerophospho-glycerol acyltransferase (n-C12:0) (__Ecoli_panGEMs__2AGPGAT120)
   2-Acyl-sn-glycero-3-phosphoglycerol (n-C12:0) + ATP(4-) + dodecanoate -> adenosine 5'-monophosphate(2-) + Phosphatidylglycerol (didodecanoyl, n-C12:0) + diphosphate(3-)  (cytosol)
   Genes: OFBADNDM_02138

206. Enoyl-[acyl-carrier-protein] reductase (NADH) (n-C16:0) (__Ecoli_panGEMs__EAR160x)
   hydron + NADH(2-) + Trans-Hexadec-2-enoyl-[acyl-carrier protein] -> NAD(1-) + Palmitoyl-ACP (n-C16:0ACP)  (cytosol)
   Genes: OFBADNDM_00650

207. Fatty-acyl-ACP hydrolase (__Ecoli_panGEMs__FA160ACPHi)
   H2O + Palmitoyl-ACP (n-C16:0ACP) -> Acyl carrier protein + hydron + hexadecanoate  (cytosol)
   Genes: OFBADNDM_04390

208. Enoyl-[acyl-carrier-protein] reductase (NADPH) (n-C14:0) (__Ecoli_panGEMs__EAR140y)
   hydron + NADPH(4-) + Trans-Tetradec-2-enoyl-[acyl-carrier protein] -> Myristoyl-ACP (n-C14:0ACP) + NADP(3-)  (cytosol)
   Genes: OFBADNDM_00650

209. Acyl-(acyl carrier protein):phosphate acyltransferase (C14:0) (__Ecoli_panGEMs__ACPPAT140)
   hydron + Myristoyl-ACP (n-C14:0ACP) + phosphate -> Acyl carrier protein + Tetradecanoyl-phosphate (n-C14:0)  (cytosol)
   Genes: OFBADNDM_00969 and OFBADNDM_00973

210. Acyl-phosphate:glycerol-3-phosphate acyltransferase (C14:0) (__Ecoli_panGEMs__APG3PAT140)
   sn-glycerol 3-phosphate(2-) + Tetradecanoyl-phosphate (n-C14:0) -> 1-tetradecanoyl-sn-glycerol 3-phosphate + hydron + phosphate  (cytosol)
   Genes: OFBADNDM_02431

211. Phosphatidylserine decarboxylase (n-C12:0) (__Ecoli_panGEMs__PSD120)
   hydron + Phosphatidylserine (didodecanoyl, n-C12:0) -> CO2 + Phosphatidylethanolamine (didodecanoyl, n-C12:0)  (cytosol)
   Genes: OFBADNDM_03689

212. Enoyl-[acyl-carrier-protein] reductase (NADH) (n-C4:0) (__Ecoli_panGEMs__EAR40x)
   But-2-enoyl-[acyl-carrier protein] + hydron + NADH(2-) -> Butyryl-ACP (n-C4:0ACP) + NAD(1-)  (cytosol)
   Genes: OFBADNDM_00650

213. glyceraldehyde-3-phosphate dehydrogenase (GAPD:2)
   glyceraldehyde 3-phosphate(2-) + NAD(1-) + phosphate <-> 3-phosphonato-D-glyceroyl phosphate(4-) + hydron + NADH(2-)  (cytosol)
   Genes: OFBADNDM_00576

214. Phosphatidylserine decarboxylase (n-C18:1) (__Ecoli_panGEMs__PSD181)
   hydron + Phosphatidylserine (dioctadec-11-enoyl, n-C18:1) -> CO2 + Phosphatidylethanolamine (dioctadec-11-enoyl, n-C18:1)  (cytosol)
   Genes: OFBADNDM_03689

215. Cyclopropane fatty acid synthase (Phosphatidylethanolamine, n-C18:0) (__Ecoli_panGEMs__CFAS180E)
   2 (S)-S-adenosyl-L-methionine + Phosphatidylethanolamine (dioctadec-11-enoyl, n-C18:1) -> 2 S-adenosyl-L-homocysteine zwitterion + Cyclopropane phosphatidylethanolamine (dioctadec-11,12-cyclo-anoyl, n-C18:0 cyclo) + 2 hydron  (cytosol)
   Genes: OFBADNDM_00377

216. Enoyl-[acyl-carrier-protein] reductase (NADH) (n-C6:0) (__Ecoli_panGEMs__EAR60x)
   hydron + NADH(2-) + Trans-Hex-2-enoyl-[acyl-carrier protein] -> Hexanoyl-ACP (n-C6:0ACP) + NAD(1-)  (cytosol)
   Genes: OFBADNDM_00650

217. 2-dehydro-3-deoxy-D-gluconate:NAD+ 5-oxidoreductase (__Ecoli_panGEMs__R01542)
   2-dehydro-3-deoxy-D-gluconate + NAD(1-) -> Ecoli_panGEMs__C04349 + hydron + NADH(2-)  (cytosol)
   Genes: OFBADNDM_03740

218. Enoyl-[acyl-carrier-protein] reductase (NADH) (n-C8:0) (__Ecoli_panGEMs__EAR80x)
   hydron + NADH(2-) + Trans-Oct-2-enoyl-[acyl-carrier protein] -> NAD(1-) + Octanoyl-ACP (n-C8:0ACP)  (cytosol)
   Genes: OFBADNDM_00650

219. Lipoyl(octanoyl) transferase (__Ecoli_panGEMs__LIPOCT)
   hydron + Octanoyl-ACP (n-C8:0ACP) -> Acyl carrier protein + Octanoate (protein bound)  (cytosol)
   Genes: OFBADNDM_04583

220. Gamma-hydroxybutyrate dehydrogenase (NADH) (__Ecoli_panGEMs__GHBDHx)
   hydron + NADH(2-) + 4-oxobutanoate <-> Gamma-hydroxybutyrate + NAD(1-)  (cytosol)
   Genes: GAP

221. NADH peroxidase (NADHPO), EC 1.11.1.1
   hydrogen peroxide + hydron + NADH(2-) -> 2 H2O + NAD(1-)  (cytosol)
   Genes: OFBADNDM_04562 and OFBADNDM_04561

222. Pyruvate synthase (__Ecoli_panGEMs__POR5)
   coenzyme A(4-) + 2 Flavodoxin semi oxidized + pyruvate <-> acetyl-CoA(4-) + CO2 + 2 Flavodoxin reduced + hydron  (cytosol)
   Genes: (OFBADNDM_00593 and OFBADNDM_04636) or (OFBADNDM_00593 and OFBADNDM_02179)

223. 2C-methyl-D-erythritol 2,4 cyclodiphosphate dehydratase (__Ecoli_panGEMs__MECDPDH5)
   2-C-methyl-D-erythritol 2,4-cyclic diphosphate(2-) + 2 Flavodoxin reduced + hydron -> 2 Flavodoxin semi oxidized + (2E)-4-hydroxy-3-methylbut-2-enyl diphosphate(3-) + H2O  (cytosol)
   Genes: (OFBADNDM_01760 and OFBADNDM_02179) or (OFBADNDM_01760 and OFBADNDM_04636)

224. Flavodoxin reductase (NADPH) (__Ecoli_panGEMs__FLDR2)
   2 Flavodoxin semi oxidized + NADPH(4-) -> 2 Flavodoxin reduced + hydron + NADP(3-)  (cytosol)
   Genes: (OFBADNDM_03337 and OFBADNDM_02179) or (OFBADNDM_03337 and OFBADNDM_04636)

225. Ribonucleoside-triphosphate reductase (ATP) (flavodoxin) (__Ecoli_panGEMs__RNTR1c2)
   ATP(4-) + 2 Flavodoxin reduced + 2 hydron -> dATP(4-) + 2 Flavodoxin semi oxidized + H2O  (cytosol)
   Genes: (OFBADNDM_03337 and OFBADNDM_04636 and OFBADNDM_03769 and OFBADNDM_03768) or (OFBADNDM_03337 and OFBADNDM_02179 and OFBADNDM_03769 and OFBADNDM_03768) or (OFBADNDM_04636 and OFBADNDM_03769) or (OFBADNDM_02179 and OFBADNDM_03769)

226. Ribonucleoside-triphosphate reductase (GTP) (flavodoxin) (__Ecoli_panGEMs__RNTR2c2)
   2 Flavodoxin reduced + GTP(4-) + 2 hydron -> dGTP(4-) + 2 Flavodoxin semi oxidized + H2O  (cytosol)
   Genes: (OFBADNDM_03337 and OFBADNDM_02179 and OFBADNDM_03769 and OFBADNDM_03768) or (OFBADNDM_02179 and OFBADNDM_03769) or (OFBADNDM_03337 and OFBADNDM_04636 and OFBADNDM_03769 and OFBADNDM_03768) or (OFBADNDM_04636 and OFBADNDM_03769)